CMP phosphorylation in an organism or community that the file does not name
Subsystem of filtered-Reactions.tbl (DriesClose/Validation-PaRMMoSaHN), a genome-scale metabolic model of an organism or community that the file does not name. It holds 12 reactions and 1 gene.

reaction | equation | compartment | EC | gene rule | PMID
ATP:2'-deoxy-5-hydroxymethylcytidine-5'-diphosphate phosphotransferase | ATP + 2'-Deoxy-5-hydroxymethylcytidine-5'-diphosphate <-> ADP + 2'-Deoxy-5-hydroxymethylcytidine-5'-triphosphate | cytosol | 2.7.4.6 | EGBHEG_24165 | -
ATP:UDP phosphotransferase | ATP + UDP <-> ADP + UTP | cytosol | 2.7.4.6 | EGBHEG_24165 | -
ATP:GDP phosphotransferase | ATP + GDP <-> ADP + GTP | cytosol | 2.7.4.6 | EGBHEG_24165 | -
ATP:nucleoside-diphosphate phosphotransferase | ATP + NDP <-> ADP + NTP | cytosol | 2.7.4.6 | EGBHEG_24165 | -
ATP:CDP phosphotransferase | ATP + CDP <-> ADP + CTP | cytosol | 2.7.4.6 | EGBHEG_24165 | -
ATP:IDP phosphotransferase | ATP + IDP <-> ADP + ITP | cytosol | 2.7.4.6 | EGBHEG_24165 | -
ATP:dADP phosphotransferase | ATP + dADP <-> ADP + dATP | cytosol | 2.7.4.6 | EGBHEG_24165 | -
ATP:dGDP phosphotransferase | ATP + dGDP <-> ADP + dGTP | cytosol | 2.7.4.6 | EGBHEG_24165 | -
ATP:dTDP phosphotransferase | ATP + dTDP <-> ADP + TTP | cytosol | 2.7.4.6 | EGBHEG_24165 | -
ATP:dCDP phosphotransferase | ATP + dCDP <-> ADP + dCTP | cytosol | 2.7.4.6 | EGBHEG_24165 | -
ATP:dUDP phosphotransferase | ATP + dUDP <-> ADP + dUTP | cytosol | 2.7.4.6 | EGBHEG_24165 | -
ATP:dIDP phosphotransferase | ATP + dIDP <-> ADP + dITP | cytosol | 2.7.4.6 | EGBHEG_24165 | -